One subsystem of SRR22360824_bin.10 (ParkinsonLab/Chicken_microbiome), a genome-scale metabolic model of an organism or community that the file does not name: 14 reactions and 2 genes.

1. ATP:2'-deoxy-5-hydroxymethylcytidine-5'-diphosphate phosphotransferase, EC 2.7.4.6
   ATP + 2'-Deoxy-5-hydroxymethylcytidine-5'-diphosphate <=> ADP + 2'-Deoxy-5-hydroxymethylcytidine-5'-triphosphate  (cytosol)
   Genes: k141_207491_2352_2978

2. ATP:UDP phosphotransferase, EC 2.7.4.6
   ATP + UDP <=> ADP + UTP  (cytosol)
   Genes: k141_207491_2352_2978

3. ATP:GDP phosphotransferase, EC 2.7.4.6
   ATP + GDP <=> ADP + GTP  (cytosol)
   Genes: k141_207491_2352_2978

4. ATP:nucleoside-diphosphate phosphotransferase, EC 2.7.4.6
   ATP + NDP <=> ADP + NTP  (cytosol)
   Genes: k141_207491_2352_2978

5. ATP:CDP phosphotransferase, EC 2.7.4.6
   ATP + CDP <=> ADP + CTP  (cytosol)
   Genes: k141_207491_2352_2978

6. ATP:IDP phosphotransferase, EC 2.7.4.6
   ATP + IDP <=> ADP + ITP  (cytosol)
   Genes: k141_207491_2352_2978

7. ATP:dADP phosphotransferase, EC 2.7.4.6
   ATP + dADP <=> ADP + dATP  (cytosol)
   Genes: k141_207491_2352_2978

8. ATP:dGDP phosphotransferase, EC 2.7.4.6
   ATP + dGDP <=> ADP + dGTP  (cytosol)
   Genes: k141_207491_2352_2978

9. ATP:dTDP phosphotransferase, EC 2.7.4.6
   ATP + dTDP <=> ADP + TTP  (cytosol)
   Genes: k141_207491_2352_2978

10. 5,10-Methylenetetrahydrofolate:dUMP C-methyltransferase, EC 2.1.1.45
   5-10-Methylenetetrahydrofolate + dUMP => dTMP + Dihydrofolate  (cytosol)
   Genes: k141_180404_6443_5652

11. TMDSf, EC 2.1.1.45
   5-10-Methylenetetrahydrofolate + dUMP + FMNH2 <=> H+ + FMN + Tetrahydrofolate + dTMP  (cytosol)
   Genes: k141_180404_6443_5652

12. ATP:dCDP phosphotransferase, EC 2.7.4.6
   ATP + dCDP <=> ADP + dCTP  (cytosol)
   Genes: k141_207491_2352_2978

13. ATP:dUDP phosphotransferase, EC 2.7.4.6
   ATP + dUDP <=> ADP + dUTP  (cytosol)
   Genes: k141_207491_2352_2978

14. ATP:dIDP phosphotransferase, EC 2.7.4.6
   ATP + dIDP <=> ADP + dITP  (cytosol)
   Genes: k141_207491_2352_2978

Subsystem: pyrimidine deoxyribonucleotides biosynthesis from CTP